Path2Models BMID000000142144: Starch and sucrose metabolism
Organism: Mycoplasma haemofelis (strain Ohio2)
3 reactions and 2 genes.
The model assigns no subsystems; reactions are grouped by the KEGG pathway of their KEGG reaction, so a group may be only a fragment of its pathway. Arrows are two-way because the pipeline did not curate directions.

- beta-D-fructofuranose 6-phosphate(2-) <-> alpha-D-glucose 6-phosphate(2-) in the intracellular. alpha-D-Glucose 6-phosphate ketol-isomerase (EC 5.3.1.9), encoded by MHF_0011.
- 2 H(+) + alpha,alpha-trehalose 6-phosphate(2-) + Protein histidine <-> alpha,alpha-trehalose + Protein N(pi)-phospho-L-histidine in the intracellular. R02780 (EC 2.7.1.69), encoded by MHF_0009.
- 2 H(+) + maltose 6'-phosphate(2-) + Protein histidine <-> maltose + Protein N(pi)-phospho-L-histidine in the intracellular. Protein-N(pai)-phosphohistidine:sugar N(pai)-phosphotransferase (EC 2.7.1.69), encoded by MHF_0009.

Genes: MHF_0011, MHF_0009